Cardiolipin Biosynthesis CL(18:0/18:1(11Z)/22:6(4Z,7Z,10Z,13Z,16Z,19Z)/18:1(9Z)) (SMP0028150, PW029027)

Organism: Homo sapiens
Category: Metabolite Pathway / Metabolic

Description
Cardiolipin (CL) is an important component of the inner mitochondrial membrane where it constitutes about 20% of the total lipid composition. It is essential for the optimal function of numerous enzymes that are involved in mitochondrial energy metabolism. (Wikipedia) Cardiolipin biosynthesis occurs mainly in the mitochondria, but there also exists an alternative synthesis route for CDP-diacylglycerol that takes place in the endoplasmic reticulum. This second route may supplement this pathway. All membrane-localized enzymes are coloured dark green in the image. First, dihydroxyacetone phosphate (or glycerone phosphate) from glycolysis is used by the cytosolic enzyme glycerol-3-phosphate dehydrogenase [NAD(+)] to synthesize sn-glycerol 3-phosphate. Second, the mitochondrial outer membrane enzyme glycerol-3-phosphate acyltransferase esterifies an acyl-group to the sn-1 position of sn-glycerol 3-phosphate to form 1-acyl-sn-glycerol 3-phosphate (lysophosphatidic acid or LPA). Third, the enzyme 1-acyl-sn-glycerol-3-phosphate acyltransferase converts LPA into phosphatidic acid (PA or 1,2-diacyl-sn-glycerol 3-phosphate) by esterifying an acyl-group to the sn-2 position of the glycerol backbone. PA is then transferred to the inner mitochondrial membrane to continue cardiolipin synthesis. Fourth, magnesium-dependent phosphatidate cytidylyltransferase catalyzes the conversion of PA into CDP-diacylglycerol. Fifth, CDP-diacylglycerol--glycerol-3-phosphate 3-phosphatidyltransferase synthesizes phosphatidylglycerophosphate (PGP). Sixth, phosphatidylglycerophosphatase and protein-tyrosine phosphatase dephosphorylates PGP to form phosphatidylglycerol (PG). Last, cardiolipin synthase catalyzes the synthesis of cardiolipin by transferring a phosphatidyl group from a second CDP-diacylglycerol to PG. It requires a divalent metal cation cofactor.

Reactions and transport
1. NADH + Dihydroxyacetone phosphate + Hydrogen Ion => NAD + Glycerol 3-phosphate; enzyme: Glycerol-3-phosphate dehydrogenase [NAD(+)], cytoplasmic (GPD1)
2. Stearoyl-CoA + Glycerol 3-phosphate => Coenzyme A + LPA(18:0/0:0); enzyme: Glycerol-3-phosphate acyltransferase 1, mitochondrial (GPAM)
3. LPA(18:0/0:0) + cis-Vaccenoyl-CoA => Coenzyme A + PA(18:0/18:1(11Z)); enzyme: 1-acyl-sn-glycerol-3-phosphate acyltransferase epsilon (AGPAT5)
4. Cytidine triphosphate + PA(18:0/18:1(11Z)) => CDP-DG(18:0/18:1(11Z)) + Pyrophosphate; enzyme: Phosphatidate cytidylyltransferase 2 (CDS2); EC 2.7.7.41
5. CDP-DG(18:0/18:1(11Z)) + Glycerol 3-phosphate => Cytidine monophosphate + PGP(18:0/18:1(11Z)); enzyme: CDP-diacylglycerol--glycerol-3-phosphate 3-phosphatidyltransferase, mitochondrial (PGS1); EC 2.7.8.5
6. Water + PGP(18:0/18:1(11Z)) => PG(18:0/18:1(11Z)) + Phosphate; enzyme: Phosphatidylglycerophosphatase and protein-tyrosine phosphatase 1 (PTPMT1)
7. CDP-DG(22:6(4Z,7Z,10Z,13Z,16Z,19Z)/18:1(9Z)) + PG(18:0/18:1(11Z)) => Cytidine monophosphate + CL(18:0/18:1(11Z)/22:6(4Z,7Z,10Z,13Z,16Z,19Z)/18:1(9Z)); enzyme: Cardiolipin synthase (CRLS1)

Linked pathways
Glycolysis via Dihydroxyacetone phosphate

Proteins
Phosphatidate cytidylyltransferase 2 (CDS2, O95674); Cardiolipin synthase (CRLS1, Q9UJA2); CDP-diacylglycerol--glycerol-3-phosphate 3-phosphatidyltransferase, mitochondrial (PGS1, Q32NB8); Glycerol-3-phosphate acyltransferase 1, mitochondrial (GPAM, Q9HCL2); Glycerol-3-phosphate dehydrogenase [NAD(+)], cytoplasmic (GPD1, P21695); Phosphatidylglycerophosphatase and protein-tyrosine phosphatase 1 (PTPMT1, Q8WUK0); 1-acyl-sn-glycerol-3-phosphate acyltransferase epsilon (AGPAT5, Q9NUQ2)

Metabolites
CDP-DG(18:0/18:1(11Z)); CDP-DG(22:6(4Z,7Z,10Z,13Z,16Z,19Z)/18:1(9Z)); CL(18:0/18:1(11Z)/22:6(4Z,7Z,10Z,13Z,16Z,19Z)/18:1(9Z)); Coenzyme A; Cytidine monophosphate; Cytidine triphosphate; Dihydroxyacetone phosphate; Glycerol 3-phosphate; Hydrogen Ion; LPA(18:0/0:0); NAD; NADH; PA(18:0/18:1(11Z)); PG(18:0/18:1(11Z)); PGP(18:0/18:1(11Z)); Phosphate; Pyrophosphate; Stearoyl-CoA; Water; cis-Vaccenoyl-CoA

References
PMID 16678169, PMID 21173190, PMID 22409430, PMID 18238778, PMID 16460752, PMID 24549054, PMID 7772607, PMID 14702039, PMID 17974005